filtered-Reactions.tbl (DriesClose/Validation-PaRMMoSaHN): CMP-legionaminate biosynthesis I
Organism: an organism or community that the file does not name
3 reactions and 2 genes.

1. L-glutamine:D-fructose-6-phosphate isomerase (deaminating) (rxn00555_c0), EC 2.6.1.16, 5.3.1.19
   L-Glutamine + D-fructose-6-phosphate <=> L-Glutamate + D-Glucosamine phosphate  (cytosol)
   Genes: BCPNCO_00925

2. L-glutamine:D-fructose-6-phosphate isomerase (deaminating) (rxn15064_c0), EC 2.6.1.16, 5.3.1.19
   L-Glutamine + 6-O-phosphonato-beta-D-fructofuranose <=> L-Glutamate + D-Glucosamine phosphate  (cytosol)
   Genes: BCPNCO_00925

3. D-Glucosamine 1-phosphate 1,6-phosphomutase (rxn01485_c0), EC 5.4.2.10
   D-Glucosamine1-phosphate <=> D-Glucosamine phosphate  (cytosol)
   Genes: BCPNCO_02660

Genes: BCPNCO_00925, BCPNCO_02660